Carbon fixation in photosynthetic organisms in Ligilactobacillus ruminis CAG:367
Subsystem of Lactobacillus ruminis CAG:367 (Tjmoutinho/Lactobacillus), a genome-scale metabolic model of Ligilactobacillus ruminis CAG:367. It holds 4 reactions and 4 genes.
The model file names no subsystems; reactions are grouped by the subsystem or pathway that their identifiers have in BiGG, VMH, KEGG or MetaCyc, so a group may be only a fragment of its pathway.

1. Sedoheptulose 1,7-bisphosphate D-glyceraldehyde-3-phosphate-lyase, EC 4.1.2.-, 4.1.2.13
   Sedoheptulose 1,7-bisphosphate <-> Glycerone-phosphate + D-Erythrose4-phosphate  (cytosol)
   Genes: 1263085_._3_._peg_._425

2. D-Fructose 6-phosphate:D-glyceraldehyde-3-phosphate glycolaldehyde transferase, EC 2.2.1.1
   D-fructose-6-phosphate + Glyceraldehyde3-phosphate <-> D-Xylulose5-phosphate + D-Erythrose4-phosphate  (cytosol)
   Genes: 1263085_._3_._peg_._756

3. Sedoheptulose 1,7-bisphosphate 1-phosphohydrolase, EC 3.1.3.11, 3.1.3.37
   H2O + Sedoheptulose 1,7-bisphosphate -> Phosphate + Sedoheptulose7-phosphate  (cytosol)
   Genes: 1263085_._3_._peg_._1614

4. D-fructose-6-phosphate D-erythrose-4-phosphate-lyase (adding phosphate; acetyl-phosphate-forming), EC 4.1.2.22
   Phosphate + D-fructose-6-phosphate -> H2O + Acetylphosphate + D-Erythrose4-phosphate  (cytosol)
   Genes: 1263085_._3_._peg_._691